Cardiolipin Biosynthesis CL(i-12:0/16:0/i-19:0/25:0) (SMP0235349)

Organism: Homo sapiens
Category: Metabolite Pathway / Metabolic

Description:
Cardiolipin (CL) is an important component of the inner mitochondrial membrane where it constitutes about 20% of the total lipid composition. It is essential for the optimal function of numerous enzymes that are involved in mitochondrial energy metabolism (Wikipedia). Cardiolipin biosynthesis occurs mainly in the mitochondria, but there also exists an alternative synthesis route for CDP-diacylglycerol that takes place in the endoplasmic reticulum. This second route may supplement this pathway. All membrane-localized enzymes are coloured dark green in the image. First, dihydroxyacetone phosphate (or glycerone phosphate) from glycolysis is used by the cytosolic enzyme glycerol-3-phosphate dehydrogenase [NAD(+)] to synthesize sn-glycerol 3-phosphate. Second, the mitochondrial outer membrane enzyme glycerol-3-phosphate acyltransferase esterifies an acyl-group to the sn-1 position of sn-glycerol 3-phosphate to form 1-acyl-sn-glycerol 3-phosphate (lysophosphatidic acid or LPA). Third, the enzyme 1-acyl-sn-glycerol-3-phosphate acyltransferase converts LPA into phosphatidic acid (PA or 1,2-diacyl-sn-glycerol 3-phosphate) by esterifying an acyl-group to the sn-2 position of the glycerol backbone. PA is then transferred to the inner mitochondrial membrane to continue cardiolipin synthesis. Fourth, magnesium-dependent phosphatidate cytidylyltransferase catalyzes the conversion of PA into CDP-diacylglycerol. Fifth, CDP-diacylglycerol--glycerol-3-phosphate 3-phosphatidyltransferase synthesizes phosphatidylglycerophosphate (PGP). Sixth, phosphatidylglycerophosphatase and protein-tyrosine phosphatase dephosphorylates PGP to form phosphatidylglycerol (PG). Last, cardiolipin synthase catalyzes the synthesis of cardiolipin by transferring a phosphatidyl group from a second CDP-diacylglycerol to PG. It requires a divalent metal cation cofactor.

Reactions among these elements:
1. Dihydroxyacetone phosphate + NADH => Glycerol 3-phosphate + NAD; catalyst: Glycerol-3-phosphate dehydrogenase [NAD(+)], cytoplasmic (GPD1)
2. Isododecanoyl-CoA + Glycerol 3-phosphate => Coenzyme A + LysoPA(i-12:0/0:0); catalyst: Glycerol-3-phosphate acyltransferase (GPAM)

Proteins:
Glycerol-3-phosphate dehydrogenase [NAD(+)], cytoplasmic (GPD1, P21695); 1-Acyl-sn-glycerol-3-phosphate acyltransferase epsilon (AGPAT5, Q9NUQ2); Phosphatidate cytidylyltransferase 2 (CDS2, O95674); CDP-diacylglycerol--glycerol-3-phosphate 3-phosphatidyltransferase, mitochondrial (PGS1, Q32NB8); Phosphatidylglycerophosphatase and protein-tyrosine phosphatase 1 (PTPMT1, Q8WUK0); Cardiolipin synthase (CRLS1, Q9UJA2); Glycerol-3-phosphate acyltransferase

Genes in the diagram:
GPAM

Metabolites:
Coenzyme A; Cytidine monophosphate; Cytidine triphosphate; Dihydroxyacetone phosphate; Glycerol 3-phosphate; Hydrogen Ion; Isododecanoyl-CoA; LysoPA(i-12:0/0:0); NAD; NADH; PG(16:0/16:0); Phosphate; Pyrophosphate; Water

References:
PMID 16678169, PMID 21173190, PMID 22409430, PMID 18238778, PMID 24549054, PMID 7772607, PMID 14702039, PMID 17974005